One subsystem of AGORA2 Escherichia coli STEC DG131 3, a genome-scale metabolic model of Escherichia coli STEC DG131 3, version 2.01: 8 reactions and 10 genes.

reaction | equation | compartment | EC | gene rule | PMID
Adenosine phosphosulfate reductase (Menaquinol) | Menaquinol 8 + Phosphoadenosine phosphosulfate -> 2 H+ + Menaquinone 8 + adenosine 3,5-bismonophosphate(4-) + Sulfite | cytosol | 1.8.4.8 | 754086.3.3907_12.peg | -
sulfite reductase (NADPH2) | 5 H+ + 3 NADPH + Sulfite -> 3 H2O + Hydrogen sulfide + 3 NADP+ | cytosol | 1.8.1.2 | 754086.3.3908_14.peg or 754086.3.3909_15.peg | -
Thiosulfate Sulfurtransferase | hydrogen cyanide + thiosulfate(2-) <-> H+ + Sulfite + thiocyanate | cytosol | 2.8.1.1 | BD81_RS22565 | -
Sulfate adenyltransferase | ATP + GTP + H2O + sulfate -> 5-adenylyl sulfate(2-) + GDP + phosphate + Diphosphate | cytosol | 2.7.7.4 | BD81_RS19230 and BD81_RS19225 | -
Taurine dioxygenase | 2-Oxoglutarate + O2 + Taurine -> Aminoacetaldehyde + CO2 + H+ + Sulfite + Succinate | cytosol | 1.14.11.17 | BD81_RS04690 | -
FMN-dependent monooxygenase taurine | Reduced FMN + O2 + Taurine -> Aminoacetaldehyde + FMN + H2O + H+ + Sulfite | cytosol | - | BD81_RS08545 | -
AMP,sulfite:thioredoxin-disulfide oxidoreductase(adenosine-5-phosphosulfate-forming) | H2O + Phosphoadenosine phosphosulfate + Reduced thioredoxin -> AMP + 2 H+ + phosphate + Sulfite + Oxidized thioredoxin | cytosol | 1.8.4.10 | unknown gene and BD81_RS19285 | -
Thioredoxin reductase (EC 1.8.1.9) | H+ + NADPH + Oxidized thioredoxin <-> NADP+ + Reduced thioredoxin | cytosol | 1.8.1.9 | BD81_RS08305 | -

Genes: 754086.3.3907_12.peg, BD81_RS19285, BD81_RS19230, BD81_RS19225, 754086.3.3908_14.peg, 754086.3.3909_15.peg, BD81_RS04690, BD81_RS08545, BD81_RS22565, BD81_RS08305

Subsystem: Sulfur metabolism